One subsystem of miBC2022_Pumilibacter_muris_CLA_AA_M08-draft (thh32/MiMiC2), a genome-scale metabolic model of an organism or community that the file does not name: 4 reactions and 2 genes.

1. deamido-NAD+:ammonia ligase (AMP-forming), EC 6.3.5.1
   ATP + NH3 + Deamido-NAD => 2 H+ + NAD + AMP + PPi  (cytosol)
   Genes: NODE_6_length_177743_cov_364.781247_90873_92729

2. Deamido-NAD+:L-glutamine amido-ligase (AMP-forming), EC 6.3.5.1
   H2O + ATP + L-Glutamine + Deamido-NAD => 2 H+ + NAD + L-Glutamate + AMP + PPi  (cytosol)
   Genes: NODE_6_length_177743_cov_364.781247_90873_92729

3. Nicotinate D-ribonucleotide:diphosphate phosphoribosyltransferase, EC 6.3.4.21, 2.4.2.11
   PRPP + Niacin => PPi + Nicotinate ribonucleotide  (cytosol)
   Genes: NODE_3_length_264418_cov_367.729160_256290_257681

4. nicotinic acid mononucleotide pyrophosphorylase, EC 6.3.4.21, 2.4.2.11
   H2O + ATP + PRPP + Niacin => H+ + ADP + Phosphate + PPi + Nicotinate ribonucleotide  (cytosol)
   Genes: NODE_3_length_264418_cov_367.729160_256290_257681

Genes: NODE_6_length_177743_cov_364.781247_90873_92729, NODE_3_length_264418_cov_367.729160_256290_257681

Subsystem: NAD salvage pathway V (PNC V cycle)